One subsystem of Enterobacter-Hormaechei (paromita98/RECONSTRUCTION-OF-GENOME-SCALE-METABOLIC-MODEL), a genome-scale metabolic model of Enterobacter hormaechei: 19 reactions and 2 genes.

1. Succinyl-CoA:acetyl-CoA C-acyltransferase, EC 2.3.1.16
   CoA + 3-Oxoadipyl-CoA => Acetyl-CoA + Succinyl-CoA  (cytosol)
   Genes: NZ_CP035385_1_2227437_2228636 or NZ_CP035385_1_3798799_3797633
   KEGG R00829; MetaNetX MNXR94967

2. acetyl-CoA:propanoyl-CoA 2-C-acetyltransferase, EC 2.3.1.16
   Acetyl-CoA + Propionyl-CoA <=> CoA + 2-Methylacetoacetyl-CoA  (cytosol)
   Genes: NZ_CP035385_1_2227437_2228636 or NZ_CP035385_1_3798799_3797633
   KEGG R00927; MetaNetX MNXR95195

3. butanoyl-CoA:acetyl-CoA C-butanoyltransferase, EC 2.3.1.16, 2.3.1.9
   Acetyl-CoA + Butyryl-CoA <=> CoA + 3-Oxohexanoyl-CoA  (cytosol)
   Genes: NZ_CP035385_1_2227437_2228636 or NZ_CP035385_1_3798799_3797633
   KEGG R01177; MetaNetX MNXR95196

4. Octanoyl-CoA:acetyl-CoA C-acyltransferase, EC 2.3.1.16
   Acetyl-CoA + Octanoyl-CoA <=> CoA + 3-Oxodecanoyl-CoA  (cytosol)
   Genes: NZ_CP035385_1_2227437_2228636 or NZ_CP035385_1_3798799_3797633
   KEGG R03778; MetaNetX MNXR95198

5. myristoyl-CoA:acetylCoA C-myristoyltransferase, EC 2.3.1.16
   Acetyl-CoA + Myristoyl-CoA <=> CoA + 3-Oxopalmitoyl-CoA  (cytosol)
   Genes: NZ_CP035385_1_2227437_2228636 or NZ_CP035385_1_3798799_3797633
   KEGG R03991; MetaNetX MNXR95203

6. Decanoyl-CoA:acetyl-CoA C-acyltransferase, EC 2.3.1.16
   Acetyl-CoA + Decanoyl-CoA <=> CoA + 3-Oxododecanoyl-CoA  (cytosol)
   Genes: NZ_CP035385_1_2227437_2228636 or NZ_CP035385_1_3798799_3797633
   KEGG R04742; MetaNetX MNXR95200

7. Hexanoyl-CoA:acetyl-CoA C-acyltransferase, EC 2.3.1.16
   Acetyl-CoA + Hexanoyl-CoA <=> CoA + 3-Oxooctanoyl-CoA  (cytosol)
   Genes: NZ_CP035385_1_2227437_2228636 or NZ_CP035385_1_3798799_3797633
   KEGG R04747; MetaNetX MNXR109092

8. rxn03796, EC 2.3.1.16
   CoA + Benzoyl acetyl-CoA <=> H+ + Acetyl-CoA + Benzoyl-CoA  (cytosol)
   Genes: NZ_CP035385_1_2227437_2228636 or NZ_CP035385_1_3798799_3797633
   KEGG R05506; MetaNetX MNXR109642

9. Acyl-CoA:acetyl-CoA C-acyltransferase, EC 2.3.1.16
   Acetyl-CoA + Acyl-CoA <=> CoA + 3-Oxoacyl-CoA  (cytosol)
   Genes: NZ_CP035385_1_2227437_2228636 or NZ_CP035385_1_3798799_3797633
   KEGG R00391; MetaNetX MNXR100928

10. Lauroyl-CoA:acetyl-CoA C-acyltransferase, EC 2.3.1.16
   Acetyl-CoA + Lauroyl-CoA <=> CoA + 3-Oxotetradecanoyl-CoA  (cytosol)
   Genes: NZ_CP035385_1_2227437_2228636 or NZ_CP035385_1_3798799_3797633
   KEGG R03858; MetaNetX MNXR95201

11. rxn07681, EC 2.3.1.16
   Acetyl-CoA + OPC6-CoA <=> CoA + 3-Oxo-OPC8-CoA  (cytosol)
   Genes: NZ_CP035385_1_2227437_2228636 or NZ_CP035385_1_3798799_3797633
   KEGG R07891; MetaNetX MNXR111474

12. rxn07685, EC 2.3.1.16
   Acetyl-CoA + OPC4-CoA <=> CoA + 3-Oxo-OPC6-CoA  (cytosol)
   Genes: NZ_CP035385_1_2227437_2228636 or NZ_CP035385_1_3798799_3797633
   KEGG R07895; MetaNetX MNXR111478

13. rxn07689, EC 2.3.1.16
   Acetyl-CoA + (+)-7-Isojasmonic acid CoA <=> CoA + 3-Oxo-OPC4-CoA  (cytosol)
   Genes: NZ_CP035385_1_2227437_2228636 or NZ_CP035385_1_3798799_3797633
   KEGG R07899; MetaNetX MNXR111482

14. rxn07727, EC 2.3.1.16
   Acetyl-CoA + (4Z,7Z,10Z,13Z,16Z,19Z)-Docosahexaenoyl-CoA <=> CoA + (6Z,9Z,12Z,15Z,18Z,21Z)-3-Oxotetracosahexa-6,9,12,15,18,21-enoyl-CoA  (cytosol)
   Genes: NZ_CP035385_1_2227437_2228636 or NZ_CP035385_1_3798799_3797633
   KEGG R07937; MetaNetX MNXR111520

15. rxn07743, EC 2.3.1.16
   Acetyl-CoA + (4Z,7Z,10Z,13Z,16Z)-Docosapentaenoyl-CoA <=> CoA + (6Z,9Z,12Z,15Z,18Z)-3-Oxotetracosapenta-6,9,12,15,18-enoyl-CoA  (cytosol)
   Genes: NZ_CP035385_1_2227437_2228636 or NZ_CP035385_1_3798799_3797633
   KEGG R07953; MetaNetX MNXR111536

16. 7-methyl-3-oxo-6-octenoyl-CoA:acetyl-CoA C-acyltransferase, EC 2.3.1.16
   CoA + 7-Methyl-3-oxo-6-octenoyl-CoA <=> Acetyl-CoA + 5-Methylhex-4-enoyl-CoA  (cytosol)
   Genes: NZ_CP035385_1_2227437_2228636 or NZ_CP035385_1_3798799_3797633
   KEGG R08091; MetaNetX MNXR111670

17. 3-methylcrotonyl-CoA:acetyl-CoA C-acyltransferase, EC 2.3.1.16
   CoA + 5-Methyl-3-oxo-4-hexenoyl-CoA <=> H+ + Acetyl-CoA + Dimethylacryloyl-CoA  (cytosol)
   Genes: NZ_CP035385_1_2227437_2228636 or NZ_CP035385_1_3798799_3797633
   KEGG R08095; MetaNetX MNXR111674

18. acetyl-CoA C-acyltransferase, putative / 3-ketoacyl-CoA thiolase, putative, EC 2.3.1.16
   CoA + 3alpha,7alpha-Dihydroxy-5beta-24-oxocholestanoyl-CoA => Propionyl-CoA + Chenodeoxyglycocholoyl-CoA  (cytosol)
   Genes: NZ_CP035385_1_2227437_2228636 or NZ_CP035385_1_3798799_3797633

19. 3-ketoacyl-CoA thiolase, EC 2.3.1.16
   CoA + 3-Oxostearoyl-CoA => H+ + Acetyl-CoA + Palmitoyl-CoA  (cytosol)
   Genes: NZ_CP035385_1_2227437_2228636 or NZ_CP035385_1_3798799_3797633

Genes: NZ_CP035385_1_2227437_2228636, NZ_CP035385_1_3798799_3797633

Subsystem: 10-trans-heptadecenoyl-CoA degradation (MFE-dependent, yeast)